Fructose and mannose metabolism in Fusobacterium mortiferum ATCC 9817
Subsystem of 469616.30 (emmamglass/PATHGENN), a genome-scale metabolic model of Fusobacterium mortiferum ATCC 9817. It holds 11 reactions and 31 genes.
The model file names no subsystems; reactions are grouped by the subsystem or pathway that their identifiers have in BiGG, VMH, KEGG or MetaCyc, so a group may be only a fragment of its pathway.
Identifiers like ful:C4N20_04100 are KEGG genes, often of other species, which seem to stand in for this genome's matching genes.

1. Mannose-1-Phosphate Guanylyltransferase, EC 2.7.7.13
   D-Mannose1-phosphate + GTP => GDP-mannose + PPi  (cytosol)
   Genes: ful:C4N20_04100

2. Protein-N(pai)-phosphohistidine:sugar N(pai)-phosphotransferase, EC 2.7.1.69
   beta-D-Mannose + Protein N-pros-phosphohistidine <=> D-mannose-6-phosphate + Protein histidine  (cytosol)
   Genes: lzh:D1B17_12095 or lpq:AF91_15385 or lalw:BTM29_03550

3. D-mannose-6-phosphate aldose-ketose-isomerase, EC 5.3.1.8
   D-mannose-6-phosphate <=> 6-O-phosphonato-beta-D-fructofuranose  (cytosol)
   Genes: fmo:C4N19_00535

4. ATP:D-fructose 6-phosphotransferase, EC 2.7.1.1, 2.7.1.4
   ATP + D-Fructose <=> ADP + H+ + 6-O-phosphonato-beta-D-fructofuranose  (cytosol)
   Genes: fmo:C4N19_08035 or fmo:C4N19_03560 or fmo:C4N19_04465

5. Protein-N(pai)-phosphohistidine:sugar N(pai)-phosphotransferase, EC 2.7.1.69
   D-Fructose + Protein N-pros-phosphohistidine <=> D-fructose-1-phosphate + Protein histidine  (cytosol)
   Genes: fmo:C4N19_05870 or fmo:C4N19_05875 or fmo:C4N19_01965 or tto:Thethe_01704 or fnu:FN1491 or pll:I858_016140 or pft:JBW_02578 or mro:MROS_0370 or fmo:C4N19_04455 or fmo:C4N19_04445 or fmo:C4N19_04450 or fmo:C4N19_09090

6. Fructose-1-Phosphate Kinase, EC 2.7.1.56
   ATP + D-fructose-1-phosphate <=> ADP + H+ + D-fructose-1,6-bisphosphate  (cytosol)
   Genes: fmo:C4N19_09095 or fmo:C4N19_05880

7. D-Fructose 1-phosphate D-glyceraldehyde-3-phosphate-lyase, EC 4.1.2.13
   D-fructose-1-phosphate <=> D-Glyceraldehyde + Glycerone-phosphate  (cytosol)
   Genes: fmo:C4N19_04460 or fmo:C4N19_08125 or fmo:C4N19_11285

8. L-Fuculose-1-Phosphate Lactaldehyde-Lyase, EC 4.1.2.17
   L-Fuculose1-phosphate <=> L-Lactaldehyde + Glycerone-phosphate  (cytosol)
   Genes: fmo:C4N19_06305 or fmo:C4N19_01275

9. Protein-N(pai)-phosphohistidine:sugar N(pai)-phosphotransferase, EC 2.7.1.69
   D-Mannitol + Protein N-pros-phosphohistidine <=> 1-O-phosphonato-D-mannitol + Protein histidine  (cytosol)
   Genes: dat:HRM2_08670

10. D-Allose-6-Phosphate Aldose-Ketose-Isomerase, EC 5.3.1.-
   D-Allose 6-phosphate <=> Allulose 6-phosphate  (cytosol)
   Genes: pcay:FRD00_24375 or fmo:C4N19_08280

11. alpha-D-Glucose aldose-ketose-isomerase, EC 5.3.1.5
   ALPHA-D-GLUCOSE <=> D-Fructose  (cytosol)
   Genes: fmo:C4N19_03850

Genes: fmo:C4N19_05870, fmo:C4N19_05875, fmo:C4N19_01965, tto:Thethe_01704, fnu:FN1491, pll:I858_016140, pft:JBW_02578, mro:MROS_0370, fmo:C4N19_04455, fmo:C4N19_04445, fmo:C4N19_04450, fmo:C4N19_09090, ful:C4N20_04100, lzh:D1B17_12095, lpq:AF91_15385, lalw:BTM29_03550, fmo:C4N19_09095, fmo:C4N19_05880, dat:HRM2_08670, fmo:C4N19_06305, fmo:C4N19_01275, fmo:C4N19_08035, fmo:C4N19_03560, fmo:C4N19_04465, fmo:C4N19_04460, fmo:C4N19_08125, fmo:C4N19_11285, pcay:FRD00_24375, fmo:C4N19_08280, fmo:C4N19_00535, fmo:C4N19_03850